Gastric triacylglycerol lipase (gene LIPF, UniProt P07098, HMDBP00236, locus 10q23.31); also called GL, Gastric lipase (part 18 of 28)

Organism: Homo sapiens

Associated metabolites:
TG(20:3(5Z,8Z,11Z)/20:4(8Z,11Z,14Z,17Z)/22:4(7Z,10Z,13Z,16Z)); TG(20:3(5Z,8Z,11Z)/20:4(8Z,11Z,14Z,17Z)/22:5(4Z,7Z,10Z,13Z,16Z)); TG(20:3(5Z,8Z,11Z)/20:4(8Z,11Z,14Z,17Z)/18:3(9Z,12Z,15Z)); TG(20:3(5Z,8Z,11Z)/20:4(8Z,11Z,14Z,17Z)/18:4(6Z,9Z,12Z,15Z)); TG(20:3(5Z,8Z,11Z)/20:4(8Z,11Z,14Z,17Z)/20:4(8Z,11Z,14Z,17Z)); TG(20:3(5Z,8Z,11Z)/20:4(8Z,11Z,14Z,17Z)/20:5(5Z,8Z,11Z,14Z,17Z)); TG(20:3(5Z,8Z,11Z)/20:4(8Z,11Z,14Z,17Z)/22:5(7Z,10Z,13Z,16Z,19Z)); TG(20:3(5Z,8Z,11Z)/20:4(8Z,11Z,14Z,17Z)/22:6(4Z,7Z,10Z,13Z,16Z,19Z)); TG(20:3(5Z,8Z,11Z)/20:4(8Z,11Z,14Z,17Z)/O-18:0); TG(20:3(5Z,8Z,11Z)/20:5(5Z,8Z,11Z,14Z,17Z)/20:3(5Z,8Z,11Z)); TG(20:3(5Z,8Z,11Z)/20:5(5Z,8Z,11Z,14Z,17Z)/22:1(13Z)); TG(20:3(5Z,8Z,11Z)/20:5(5Z,8Z,11Z,14Z,17Z)/24:1(15Z)); TG(20:3(5Z,8Z,11Z)/20:5(5Z,8Z,11Z,14Z,17Z)/18:2(9Z,12Z)); TG(20:3(5Z,8Z,11Z)/20:5(5Z,8Z,11Z,14Z,17Z)/18:3(6Z,9Z,12Z)); TG(20:3(5Z,8Z,11Z)/20:5(5Z,8Z,11Z,14Z,17Z)/20:2n6); TG(20:3(5Z,8Z,11Z)/20:5(5Z,8Z,11Z,14Z,17Z)/20:3n6); TG(20:3(5Z,8Z,11Z)/20:5(5Z,8Z,11Z,14Z,17Z)/20:4(5Z,8Z,11Z,14Z)); TG(20:3(5Z,8Z,11Z)/20:5(5Z,8Z,11Z,14Z,17Z)/22:2(13Z,16Z)); TG(20:3(5Z,8Z,11Z)/20:5(5Z,8Z,11Z,14Z,17Z)/22:4(7Z,10Z,13Z,16Z)); TG(20:3(5Z,8Z,11Z)/20:5(5Z,8Z,11Z,14Z,17Z)/22:5(4Z,7Z,10Z,13Z,16Z)); TG(20:3(5Z,8Z,11Z)/20:5(5Z,8Z,11Z,14Z,17Z)/18:3(9Z,12Z,15Z)); TG(20:3(5Z,8Z,11Z)/20:5(5Z,8Z,11Z,14Z,17Z)/18:4(6Z,9Z,12Z,15Z)); TG(20:3(5Z,8Z,11Z)/20:5(5Z,8Z,11Z,14Z,17Z)/20:4(8Z,11Z,14Z,17Z)); TG(20:3(5Z,8Z,11Z)/20:5(5Z,8Z,11Z,14Z,17Z)/20:5(5Z,8Z,11Z,14Z,17Z)); TG(20:3(5Z,8Z,11Z)/20:5(5Z,8Z,11Z,14Z,17Z)/22:5(7Z,10Z,13Z,16Z,19Z)); TG(20:3(5Z,8Z,11Z)/20:5(5Z,8Z,11Z,14Z,17Z)/22:6(4Z,7Z,10Z,13Z,16Z,19Z)); TG(20:3(5Z,8Z,11Z)/20:5(5Z,8Z,11Z,14Z,17Z)/O-18:0); TG(20:3(5Z,8Z,11Z)/22:5(7Z,10Z,13Z,16Z,19Z)/20:3(5Z,8Z,11Z)); TG(20:3(5Z,8Z,11Z)/22:5(7Z,10Z,13Z,16Z,19Z)/22:1(13Z)); TG(20:3(5Z,8Z,11Z)/22:5(7Z,10Z,13Z,16Z,19Z)/24:1(15Z)); TG(20:3(5Z,8Z,11Z)/22:5(7Z,10Z,13Z,16Z,19Z)/18:2(9Z,12Z)); TG(20:3(5Z,8Z,11Z)/22:5(7Z,10Z,13Z,16Z,19Z)/18:3(6Z,9Z,12Z)); TG(20:3(5Z,8Z,11Z)/22:5(7Z,10Z,13Z,16Z,19Z)/20:2n6); TG(20:3(5Z,8Z,11Z)/22:5(7Z,10Z,13Z,16Z,19Z)/20:3n6); TG(20:3(5Z,8Z,11Z)/22:5(7Z,10Z,13Z,16Z,19Z)/20:4(5Z,8Z,11Z,14Z)); TG(20:3(5Z,8Z,11Z)/22:5(7Z,10Z,13Z,16Z,19Z)/22:2(13Z,16Z)); TG(20:3(5Z,8Z,11Z)/22:5(7Z,10Z,13Z,16Z,19Z)/22:4(7Z,10Z,13Z,16Z)); TG(20:3(5Z,8Z,11Z)/22:5(7Z,10Z,13Z,16Z,19Z)/22:5(4Z,7Z,10Z,13Z,16Z)); TG(20:3(5Z,8Z,11Z)/22:5(7Z,10Z,13Z,16Z,19Z)/18:3(9Z,12Z,15Z)); TG(20:3(5Z,8Z,11Z)/22:5(7Z,10Z,13Z,16Z,19Z)/18:4(6Z,9Z,12Z,15Z)); TG(20:3(5Z,8Z,11Z)/22:5(7Z,10Z,13Z,16Z,19Z)/20:4(8Z,11Z,14Z,17Z)); TG(20:3(5Z,8Z,11Z)/22:5(7Z,10Z,13Z,16Z,19Z)/20:5(5Z,8Z,11Z,14Z,17Z)); TG(20:3(5Z,8Z,11Z)/22:5(7Z,10Z,13Z,16Z,19Z)/22:5(7Z,10Z,13Z,16Z,19Z)); TG(20:3(5Z,8Z,11Z)/22:5(7Z,10Z,13Z,16Z,19Z)/22:6(4Z,7Z,10Z,13Z,16Z,19Z)); TG(20:3(5Z,8Z,11Z)/22:5(7Z,10Z,13Z,16Z,19Z)/O-18:0); TG(20:3(5Z,8Z,11Z)/22:6(4Z,7Z,10Z,13Z,16Z,19Z)/20:3(5Z,8Z,11Z)); TG(20:3(5Z,8Z,11Z)/22:6(4Z,7Z,10Z,13Z,16Z,19Z)/22:1(13Z)); TG(20:3(5Z,8Z,11Z)/22:6(4Z,7Z,10Z,13Z,16Z,19Z)/24:1(15Z)); TG(20:3(5Z,8Z,11Z)/22:6(4Z,7Z,10Z,13Z,16Z,19Z)/18:2(9Z,12Z)); TG(20:3(5Z,8Z,11Z)/22:6(4Z,7Z,10Z,13Z,16Z,19Z)/18:3(6Z,9Z,12Z)); TG(20:3(5Z,8Z,11Z)/22:6(4Z,7Z,10Z,13Z,16Z,19Z)/20:2n6); TG(20:3(5Z,8Z,11Z)/22:6(4Z,7Z,10Z,13Z,16Z,19Z)/20:3n6); TG(20:3(5Z,8Z,11Z)/22:6(4Z,7Z,10Z,13Z,16Z,19Z)/20:4(5Z,8Z,11Z,14Z)); TG(20:3(5Z,8Z,11Z)/22:6(4Z,7Z,10Z,13Z,16Z,19Z)/22:2(13Z,16Z)); TG(20:3(5Z,8Z,11Z)/22:6(4Z,7Z,10Z,13Z,16Z,19Z)/22:4(7Z,10Z,13Z,16Z)); TG(20:3(5Z,8Z,11Z)/22:6(4Z,7Z,10Z,13Z,16Z,19Z)/22:5(4Z,7Z,10Z,13Z,16Z)); TG(20:3(5Z,8Z,11Z)/22:6(4Z,7Z,10Z,13Z,16Z,19Z)/18:3(9Z,12Z,15Z)); TG(20:3(5Z,8Z,11Z)/22:6(4Z,7Z,10Z,13Z,16Z,19Z)/18:4(6Z,9Z,12Z,15Z)); TG(20:3(5Z,8Z,11Z)/22:6(4Z,7Z,10Z,13Z,16Z,19Z)/20:4(8Z,11Z,14Z,17Z)); TG(20:3(5Z,8Z,11Z)/22:6(4Z,7Z,10Z,13Z,16Z,19Z)/20:5(5Z,8Z,11Z,14Z,17Z)); TG(20:3(5Z,8Z,11Z)/22:6(4Z,7Z,10Z,13Z,16Z,19Z)/22:5(7Z,10Z,13Z,16Z,19Z)); TG(20:3(5Z,8Z,11Z)/22:6(4Z,7Z,10Z,13Z,16Z,19Z)/22:6(4Z,7Z,10Z,13Z,16Z,19Z)); TG(20:3(5Z,8Z,11Z)/22:6(4Z,7Z,10Z,13Z,16Z,19Z)/O-18:0); TG(20:3(5Z,8Z,11Z)/O-18:0/20:3(5Z,8Z,11Z)); TG(20:3(5Z,8Z,11Z)/O-18:0/22:1(13Z)); TG(20:3(5Z,8Z,11Z)/O-18:0/24:1(15Z)); TG(20:3(5Z,8Z,11Z)/O-18:0/18:2(9Z,12Z)); TG(20:3(5Z,8Z,11Z)/O-18:0/18:3(6Z,9Z,12Z)); TG(20:3(5Z,8Z,11Z)/O-18:0/20:2n6); TG(20:3(5Z,8Z,11Z)/O-18:0/20:3n6); TG(20:3(5Z,8Z,11Z)/O-18:0/20:4(5Z,8Z,11Z,14Z)); TG(20:3(5Z,8Z,11Z)/O-18:0/22:2(13Z,16Z)); TG(20:3(5Z,8Z,11Z)/O-18:0/22:4(7Z,10Z,13Z,16Z)); TG(20:3(5Z,8Z,11Z)/O-18:0/22:5(4Z,7Z,10Z,13Z,16Z)); TG(20:3(5Z,8Z,11Z)/O-18:0/18:3(9Z,12Z,15Z)); TG(20:3(5Z,8Z,11Z)/O-18:0/18:4(6Z,9Z,12Z,15Z)); TG(20:3(5Z,8Z,11Z)/O-18:0/20:4(8Z,11Z,14Z,17Z)); TG(20:3(5Z,8Z,11Z)/O-18:0/20:5(5Z,8Z,11Z,14Z,17Z)); TG(20:3(5Z,8Z,11Z)/O-18:0/22:5(7Z,10Z,13Z,16Z,19Z)); TG(20:3(5Z,8Z,11Z)/O-18:0/22:6(4Z,7Z,10Z,13Z,16Z,19Z)); TG(22:1(13Z)/14:0/22:1(13Z)); TG(22:1(13Z)/14:0/24:1(15Z)); TG(22:1(13Z)/14:0/18:2(9Z,12Z)); TG(22:1(13Z)/14:0/18:3(6Z,9Z,12Z)); TG(22:1(13Z)/14:0/20:2n6); TG(22:1(13Z)/14:0/20:3n6); TG(22:1(13Z)/14:0/20:4(5Z,8Z,11Z,14Z)); TG(22:1(13Z)/14:0/22:2(13Z,16Z)); TG(22:1(13Z)/14:0/22:4(7Z,10Z,13Z,16Z)); TG(22:1(13Z)/14:0/22:5(4Z,7Z,10Z,13Z,16Z)); TG(22:1(13Z)/14:0/18:3(9Z,12Z,15Z)); TG(22:1(13Z)/14:0/18:4(6Z,9Z,12Z,15Z)); TG(22:1(13Z)/14:0/20:4(8Z,11Z,14Z,17Z)); TG(22:1(13Z)/14:0/20:5(5Z,8Z,11Z,14Z,17Z)); TG(22:1(13Z)/14:0/22:5(7Z,10Z,13Z,16Z,19Z)); TG(22:1(13Z)/14:0/22:6(4Z,7Z,10Z,13Z,16Z,19Z)); TG(22:1(13Z)/14:0/O-18:0); TG(22:1(13Z)/15:0/22:1(13Z)); TG(22:1(13Z)/15:0/24:1(15Z)); TG(22:1(13Z)/15:0/18:2(9Z,12Z)); TG(22:1(13Z)/15:0/18:3(6Z,9Z,12Z)); TG(22:1(13Z)/15:0/20:2n6); TG(22:1(13Z)/15:0/20:3n6); TG(22:1(13Z)/15:0/20:4(5Z,8Z,11Z,14Z)); TG(22:1(13Z)/15:0/22:2(13Z,16Z)); TG(22:1(13Z)/15:0/22:4(7Z,10Z,13Z,16Z)); TG(22:1(13Z)/15:0/22:5(4Z,7Z,10Z,13Z,16Z)); TG(22:1(13Z)/15:0/18:3(9Z,12Z,15Z)); TG(22:1(13Z)/15:0/18:4(6Z,9Z,12Z,15Z)); TG(22:1(13Z)/15:0/20:4(8Z,11Z,14Z,17Z)); TG(22:1(13Z)/15:0/20:5(5Z,8Z,11Z,14Z,17Z)); TG(22:1(13Z)/15:0/22:5(7Z,10Z,13Z,16Z,19Z)); TG(22:1(13Z)/15:0/22:6(4Z,7Z,10Z,13Z,16Z,19Z)); TG(22:1(13Z)/15:0/O-18:0); TG(22:1(13Z)/16:0/22:1(13Z)); TG(22:1(13Z)/16:0/24:1(15Z)); TG(22:1(13Z)/16:0/18:2(9Z,12Z)); TG(22:1(13Z)/16:0/18:3(6Z,9Z,12Z)); TG(22:1(13Z)/16:0/20:2n6); TG(22:1(13Z)/16:0/20:3n6); TG(22:1(13Z)/16:0/20:4(5Z,8Z,11Z,14Z)); TG(22:1(13Z)/16:0/22:2(13Z,16Z)); TG(22:1(13Z)/16:0/22:4(7Z,10Z,13Z,16Z)); TG(22:1(13Z)/16:0/22:5(4Z,7Z,10Z,13Z,16Z)); TG(22:1(13Z)/16:0/18:3(9Z,12Z,15Z)); TG(22:1(13Z)/16:0/18:4(6Z,9Z,12Z,15Z)); TG(22:1(13Z)/16:0/20:4(8Z,11Z,14Z,17Z)); TG(22:1(13Z)/16:0/20:5(5Z,8Z,11Z,14Z,17Z)); TG(22:1(13Z)/16:0/22:5(7Z,10Z,13Z,16Z,19Z)); TG(22:1(13Z)/16:0/22:6(4Z,7Z,10Z,13Z,16Z,19Z)); TG(22:1(13Z)/16:0/O-18:0); TG(22:1(13Z)/18:0/22:1(13Z)); TG(22:1(13Z)/18:0/24:1(15Z)); TG(22:1(13Z)/18:0/18:2(9Z,12Z)); TG(22:1(13Z)/18:0/18:3(6Z,9Z,12Z)); TG(22:1(13Z)/18:0/20:2n6); TG(22:1(13Z)/18:0/20:3n6); TG(22:1(13Z)/18:0/20:4(5Z,8Z,11Z,14Z)); TG(22:1(13Z)/18:0/22:2(13Z,16Z)); TG(22:1(13Z)/18:0/22:4(7Z,10Z,13Z,16Z)); TG(22:1(13Z)/18:0/22:5(4Z,7Z,10Z,13Z,16Z)); TG(22:1(13Z)/18:0/18:3(9Z,12Z,15Z)); TG(22:1(13Z)/18:0/18:4(6Z,9Z,12Z,15Z)); TG(22:1(13Z)/18:0/20:4(8Z,11Z,14Z,17Z)); TG(22:1(13Z)/18:0/20:5(5Z,8Z,11Z,14Z,17Z)); TG(22:1(13Z)/18:0/22:5(7Z,10Z,13Z,16Z,19Z)); TG(22:1(13Z)/18:0/22:6(4Z,7Z,10Z,13Z,16Z,19Z)); TG(22:1(13Z)/18:0/O-18:0); TG(22:1(13Z)/20:0/22:1(13Z)); TG(22:1(13Z)/20:0/24:1(15Z)); TG(22:1(13Z)/20:0/18:2(9Z,12Z)); TG(22:1(13Z)/20:0/18:3(6Z,9Z,12Z)); TG(22:1(13Z)/20:0/20:2n6); TG(22:1(13Z)/20:0/20:3n6); TG(22:1(13Z)/20:0/20:4(5Z,8Z,11Z,14Z)); TG(22:1(13Z)/20:0/22:2(13Z,16Z)); TG(22:1(13Z)/20:0/22:4(7Z,10Z,13Z,16Z)); TG(22:1(13Z)/20:0/22:5(4Z,7Z,10Z,13Z,16Z)); TG(22:1(13Z)/20:0/18:3(9Z,12Z,15Z)); TG(22:1(13Z)/20:0/18:4(6Z,9Z,12Z,15Z)); TG(22:1(13Z)/20:0/20:4(8Z,11Z,14Z,17Z)); TG(22:1(13Z)/20:0/20:5(5Z,8Z,11Z,14Z,17Z)); TG(22:1(13Z)/20:0/22:5(7Z,10Z,13Z,16Z,19Z)); TG(22:1(13Z)/20:0/22:6(4Z,7Z,10Z,13Z,16Z,19Z)); TG(22:1(13Z)/20:0/O-18:0); TG(22:1(13Z)/22:0/22:1(13Z)); TG(22:1(13Z)/22:0/24:1(15Z)); TG(22:1(13Z)/22:0/18:2(9Z,12Z)); TG(22:1(13Z)/22:0/18:3(6Z,9Z,12Z)); TG(22:1(13Z)/22:0/20:2n6); TG(22:1(13Z)/22:0/20:3n6); TG(22:1(13Z)/22:0/20:4(5Z,8Z,11Z,14Z)); TG(22:1(13Z)/22:0/22:2(13Z,16Z)); TG(22:1(13Z)/22:0/22:4(7Z,10Z,13Z,16Z)); TG(22:1(13Z)/22:0/22:5(4Z,7Z,10Z,13Z,16Z)); TG(22:1(13Z)/22:0/18:3(9Z,12Z,15Z)); TG(22:1(13Z)/22:0/18:4(6Z,9Z,12Z,15Z)); TG(22:1(13Z)/22:0/20:4(8Z,11Z,14Z,17Z)); TG(22:1(13Z)/22:0/20:5(5Z,8Z,11Z,14Z,17Z)); TG(22:1(13Z)/22:0/22:5(7Z,10Z,13Z,16Z,19Z)); TG(22:1(13Z)/22:0/22:6(4Z,7Z,10Z,13Z,16Z,19Z)); TG(22:1(13Z)/22:0/O-18:0); TG(22:1(13Z)/24:0/22:1(13Z)); TG(22:1(13Z)/24:0/24:1(15Z)); TG(22:1(13Z)/24:0/18:2(9Z,12Z)); TG(22:1(13Z)/24:0/18:3(6Z,9Z,12Z)); TG(22:1(13Z)/24:0/20:2n6); TG(22:1(13Z)/24:0/20:3n6); TG(22:1(13Z)/24:0/20:4(5Z,8Z,11Z,14Z)); TG(22:1(13Z)/24:0/22:2(13Z,16Z)); TG(22:1(13Z)/24:0/22:4(7Z,10Z,13Z,16Z)); TG(22:1(13Z)/24:0/22:5(4Z,7Z,10Z,13Z,16Z)); TG(22:1(13Z)/24:0/18:3(9Z,12Z,15Z)); TG(22:1(13Z)/24:0/18:4(6Z,9Z,12Z,15Z)); TG(22:1(13Z)/24:0/20:4(8Z,11Z,14Z,17Z)); TG(22:1(13Z)/24:0/20:5(5Z,8Z,11Z,14Z,17Z)); TG(22:1(13Z)/24:0/22:5(7Z,10Z,13Z,16Z,19Z)); TG(22:1(13Z)/24:0/22:6(4Z,7Z,10Z,13Z,16Z,19Z)); TG(22:1(13Z)/24:0/O-18:0); TG(22:1(13Z)/14:1(9Z)/22:1(13Z)); TG(22:1(13Z)/14:1(9Z)/24:1(15Z)); TG(22:1(13Z)/14:1(9Z)/18:2(9Z,12Z)); TG(22:1(13Z)/14:1(9Z)/18:3(6Z,9Z,12Z)); TG(22:1(13Z)/14:1(9Z)/20:2n6); TG(22:1(13Z)/14:1(9Z)/20:3n6); TG(22:1(13Z)/14:1(9Z)/20:4(5Z,8Z,11Z,14Z)); TG(22:1(13Z)/14:1(9Z)/22:2(13Z,16Z)); TG(22:1(13Z)/14:1(9Z)/22:4(7Z,10Z,13Z,16Z)); TG(22:1(13Z)/14:1(9Z)/22:5(4Z,7Z,10Z,13Z,16Z)); TG(22:1(13Z)/14:1(9Z)/18:3(9Z,12Z,15Z)); TG(22:1(13Z)/14:1(9Z)/18:4(6Z,9Z,12Z,15Z)); TG(22:1(13Z)/14:1(9Z)/20:4(8Z,11Z,14Z,17Z)); TG(22:1(13Z)/14:1(9Z)/20:5(5Z,8Z,11Z,14Z,17Z)); TG(22:1(13Z)/14:1(9Z)/22:5(7Z,10Z,13Z,16Z,19Z)); TG(22:1(13Z)/14:1(9Z)/22:6(4Z,7Z,10Z,13Z,16Z,19Z)); TG(22:1(13Z)/14:1(9Z)/O-18:0); TG(22:1(13Z)/16:1(9Z)/22:1(13Z)); TG(22:1(13Z)/16:1(9Z)/24:1(15Z)); TG(22:1(13Z)/16:1(9Z)/18:2(9Z,12Z)); TG(22:1(13Z)/16:1(9Z)/18:3(6Z,9Z,12Z)); TG(22:1(13Z)/16:1(9Z)/20:2n6); TG(22:1(13Z)/16:1(9Z)/20:3n6); TG(22:1(13Z)/16:1(9Z)/20:4(5Z,8Z,11Z,14Z)); TG(22:1(13Z)/16:1(9Z)/22:2(13Z,16Z)); TG(22:1(13Z)/16:1(9Z)/22:4(7Z,10Z,13Z,16Z)); TG(22:1(13Z)/16:1(9Z)/22:5(4Z,7Z,10Z,13Z,16Z)); TG(22:1(13Z)/16:1(9Z)/18:3(9Z,12Z,15Z)); TG(22:1(13Z)/16:1(9Z)/18:4(6Z,9Z,12Z,15Z)); TG(22:1(13Z)/16:1(9Z)/20:4(8Z,11Z,14Z,17Z)); TG(22:1(13Z)/16:1(9Z)/20:5(5Z,8Z,11Z,14Z,17Z)); TG(22:1(13Z)/16:1(9Z)/22:5(7Z,10Z,13Z,16Z,19Z)); TG(22:1(13Z)/16:1(9Z)/22:6(4Z,7Z,10Z,13Z,16Z,19Z)); TG(22:1(13Z)/16:1(9Z)/O-18:0); TG(22:1(13Z)/18:1(11Z)/22:1(13Z)); TG(22:1(13Z)/18:1(11Z)/24:1(15Z)); TG(22:1(13Z)/18:1(11Z)/18:2(9Z,12Z)); TG(22:1(13Z)/18:1(11Z)/18:3(6Z,9Z,12Z)); TG(22:1(13Z)/18:1(11Z)/20:2n6); TG(22:1(13Z)/18:1(11Z)/20:3n6); TG(22:1(13Z)/18:1(11Z)/20:4(5Z,8Z,11Z,14Z)); TG(22:1(13Z)/18:1(11Z)/22:2(13Z,16Z)); TG(22:1(13Z)/18:1(11Z)/22:4(7Z,10Z,13Z,16Z)); TG(22:1(13Z)/18:1(11Z)/22:5(4Z,7Z,10Z,13Z,16Z)); TG(22:1(13Z)/18:1(11Z)/18:3(9Z,12Z,15Z)); TG(22:1(13Z)/18:1(11Z)/18:4(6Z,9Z,12Z,15Z)); TG(22:1(13Z)/18:1(11Z)/20:4(8Z,11Z,14Z,17Z)); TG(22:1(13Z)/18:1(11Z)/20:5(5Z,8Z,11Z,14Z,17Z)); TG(22:1(13Z)/18:1(11Z)/22:5(7Z,10Z,13Z,16Z,19Z)); TG(22:1(13Z)/18:1(11Z)/22:6(4Z,7Z,10Z,13Z,16Z,19Z)); TG(22:1(13Z)/18:1(11Z)/O-18:0); TG(22:1(13Z)/18:1(9Z)/22:1(13Z)); TG(22:1(13Z)/18:1(9Z)/24:1(15Z)); TG(22:1(13Z)/18:1(9Z)/18:2(9Z,12Z)); TG(22:1(13Z)/18:1(9Z)/18:3(6Z,9Z,12Z)); TG(22:1(13Z)/18:1(9Z)/20:2n6); TG(22:1(13Z)/18:1(9Z)/20:3n6); TG(22:1(13Z)/18:1(9Z)/20:4(5Z,8Z,11Z,14Z)); TG(22:1(13Z)/18:1(9Z)/22:2(13Z,16Z)); TG(22:1(13Z)/18:1(9Z)/22:4(7Z,10Z,13Z,16Z)); TG(22:1(13Z)/18:1(9Z)/22:5(4Z,7Z,10Z,13Z,16Z)); TG(22:1(13Z)/18:1(9Z)/18:3(9Z,12Z,15Z)); TG(22:1(13Z)/18:1(9Z)/18:4(6Z,9Z,12Z,15Z)); TG(22:1(13Z)/18:1(9Z)/20:4(8Z,11Z,14Z,17Z)); TG(22:1(13Z)/18:1(9Z)/20:5(5Z,8Z,11Z,14Z,17Z)); TG(22:1(13Z)/18:1(9Z)/22:5(7Z,10Z,13Z,16Z,19Z)); TG(22:1(13Z)/18:1(9Z)/22:6(4Z,7Z,10Z,13Z,16Z,19Z)); TG(22:1(13Z)/18:1(9Z)/O-18:0); TG(22:1(13Z)/20:1(11Z)/22:1(13Z)); TG(22:1(13Z)/20:1(11Z)/24:1(15Z)); TG(22:1(13Z)/20:1(11Z)/18:2(9Z,12Z)); TG(22:1(13Z)/20:1(11Z)/18:3(6Z,9Z,12Z)); TG(22:1(13Z)/20:1(11Z)/20:2n6); TG(22:1(13Z)/20:1(11Z)/20:3n6); TG(22:1(13Z)/20:1(11Z)/20:4(5Z,8Z,11Z,14Z)); TG(22:1(13Z)/20:1(11Z)/22:2(13Z,16Z)); TG(22:1(13Z)/20:1(11Z)/22:4(7Z,10Z,13Z,16Z)); TG(22:1(13Z)/20:1(11Z)/22:5(4Z,7Z,10Z,13Z,16Z)); TG(22:1(13Z)/20:1(11Z)/18:3(9Z,12Z,15Z)); TG(22:1(13Z)/20:1(11Z)/18:4(6Z,9Z,12Z,15Z)); TG(22:1(13Z)/20:1(11Z)/20:4(8Z,11Z,14Z,17Z)); TG(22:1(13Z)/20:1(11Z)/20:5(5Z,8Z,11Z,14Z,17Z)); TG(22:1(13Z)/20:1(11Z)/22:5(7Z,10Z,13Z,16Z,19Z)); TG(22:1(13Z)/20:1(11Z)/22:6(4Z,7Z,10Z,13Z,16Z,19Z)); TG(22:1(13Z)/20:1(11Z)/O-18:0); TG(22:1(13Z)/20:3(5Z,8Z,11Z)/22:1(13Z)); TG(22:1(13Z)/20:3(5Z,8Z,11Z)/24:1(15Z)); TG(22:1(13Z)/20:3(5Z,8Z,11Z)/18:2(9Z,12Z)); TG(22:1(13Z)/20:3(5Z,8Z,11Z)/18:3(6Z,9Z,12Z)); TG(22:1(13Z)/20:3(5Z,8Z,11Z)/20:2n6); TG(22:1(13Z)/20:3(5Z,8Z,11Z)/20:3n6); TG(22:1(13Z)/20:3(5Z,8Z,11Z)/20:4(5Z,8Z,11Z,14Z)); TG(22:1(13Z)/20:3(5Z,8Z,11Z)/22:2(13Z,16Z)); TG(22:1(13Z)/20:3(5Z,8Z,11Z)/22:4(7Z,10Z,13Z,16Z)); TG(22:1(13Z)/20:3(5Z,8Z,11Z)/22:5(4Z,7Z,10Z,13Z,16Z)); TG(22:1(13Z)/20:3(5Z,8Z,11Z)/18:3(9Z,12Z,15Z)); TG(22:1(13Z)/20:3(5Z,8Z,11Z)/18:4(6Z,9Z,12Z,15Z)); TG(22:1(13Z)/20:3(5Z,8Z,11Z)/20:4(8Z,11Z,14Z,17Z)); TG(22:1(13Z)/20:3(5Z,8Z,11Z)/20:5(5Z,8Z,11Z,14Z,17Z)); TG(22:1(13Z)/20:3(5Z,8Z,11Z)/22:5(7Z,10Z,13Z,16Z,19Z)); TG(22:1(13Z)/20:3(5Z,8Z,11Z)/22:6(4Z,7Z,10Z,13Z,16Z,19Z)); TG(22:1(13Z)/20:3(5Z,8Z,11Z)/O-18:0); Trierucin; TG(22:1(13Z)/22:1(13Z)/24:1(15Z)); TG(22:1(13Z)/22:1(13Z)/18:2(9Z,12Z)); TG(22:1(13Z)/22:1(13Z)/18:3(6Z,9Z,12Z)); TG(22:1(13Z)/22:1(13Z)/20:2n6); TG(22:1(13Z)/22:1(13Z)/20:3n6); TG(22:1(13Z)/22:1(13Z)/20:4(5Z,8Z,11Z,14Z)); TG(22:1(13Z)/22:1(13Z)/22:2(13Z,16Z)); TG(22:1(13Z)/22:1(13Z)/22:4(7Z,10Z,13Z,16Z)); TG(22:1(13Z)/22:1(13Z)/22:5(4Z,7Z,10Z,13Z,16Z)); TG(22:1(13Z)/22:1(13Z)/18:3(9Z,12Z,15Z)); TG(22:1(13Z)/22:1(13Z)/18:4(6Z,9Z,12Z,15Z)); TG(22:1(13Z)/22:1(13Z)/20:4(8Z,11Z,14Z,17Z)); TG(22:1(13Z)/22:1(13Z)/20:5(5Z,8Z,11Z,14Z,17Z)); TG(22:1(13Z)/22:1(13Z)/22:5(7Z,10Z,13Z,16Z,19Z)); TG(22:1(13Z)/22:1(13Z)/22:6(4Z,7Z,10Z,13Z,16Z,19Z)); TG(22:1(13Z)/22:1(13Z)/O-18:0); TG(22:1(13Z)/24:1(15Z)/22:1(13Z)); TG(22:1(13Z)/24:1(15Z)/24:1(15Z)); TG(22:1(13Z)/24:1(15Z)/18:2(9Z,12Z)); TG(22:1(13Z)/24:1(15Z)/18:3(6Z,9Z,12Z)); TG(22:1(13Z)/24:1(15Z)/20:2n6); TG(22:1(13Z)/24:1(15Z)/20:3n6); TG(22:1(13Z)/24:1(15Z)/20:4(5Z,8Z,11Z,14Z)); TG(22:1(13Z)/24:1(15Z)/22:2(13Z,16Z)); TG(22:1(13Z)/24:1(15Z)/22:4(7Z,10Z,13Z,16Z)); TG(22:1(13Z)/24:1(15Z)/22:5(4Z,7Z,10Z,13Z,16Z)); TG(22:1(13Z)/24:1(15Z)/18:3(9Z,12Z,15Z)); TG(22:1(13Z)/24:1(15Z)/18:4(6Z,9Z,12Z,15Z)); TG(22:1(13Z)/24:1(15Z)/20:4(8Z,11Z,14Z,17Z)); TG(22:1(13Z)/24:1(15Z)/20:5(5Z,8Z,11Z,14Z,17Z)); TG(22:1(13Z)/24:1(15Z)/22:5(7Z,10Z,13Z,16Z,19Z)); TG(22:1(13Z)/24:1(15Z)/22:6(4Z,7Z,10Z,13Z,16Z,19Z)); TG(22:1(13Z)/24:1(15Z)/O-18:0); TG(22:1(13Z)/18:2(9Z,12Z)/22:1(13Z)); TG(22:1(13Z)/18:2(9Z,12Z)/24:1(15Z)); TG(22:1(13Z)/18:2(9Z,12Z)/18:2(9Z,12Z)); TG(22:1(13Z)/18:2(9Z,12Z)/18:3(6Z,9Z,12Z)); TG(22:1(13Z)/18:2(9Z,12Z)/20:2n6); TG(22:1(13Z)/18:2(9Z,12Z)/20:3n6); TG(22:1(13Z)/18:2(9Z,12Z)/20:4(5Z,8Z,11Z,14Z)); TG(22:1(13Z)/18:2(9Z,12Z)/22:2(13Z,16Z)); TG(22:1(13Z)/18:2(9Z,12Z)/22:4(7Z,10Z,13Z,16Z)); TG(22:1(13Z)/18:2(9Z,12Z)/22:5(4Z,7Z,10Z,13Z,16Z)); TG(22:1(13Z)/18:2(9Z,12Z)/18:3(9Z,12Z,15Z)); TG(22:1(13Z)/18:2(9Z,12Z)/18:4(6Z,9Z,12Z,15Z)); TG(22:1(13Z)/18:2(9Z,12Z)/20:4(8Z,11Z,14Z,17Z)); TG(22:1(13Z)/18:2(9Z,12Z)/20:5(5Z,8Z,11Z,14Z,17Z)); TG(22:1(13Z)/18:2(9Z,12Z)/22:5(7Z,10Z,13Z,16Z,19Z)); TG(22:1(13Z)/18:2(9Z,12Z)/22:6(4Z,7Z,10Z,13Z,16Z,19Z)); TG(22:1(13Z)/18:2(9Z,12Z)/O-18:0); TG(22:1(13Z)/18:3(6Z,9Z,12Z)/22:1(13Z)); TG(22:1(13Z)/18:3(6Z,9Z,12Z)/24:1(15Z)); TG(22:1(13Z)/18:3(6Z,9Z,12Z)/18:2(9Z,12Z)); TG(22:1(13Z)/18:3(6Z,9Z,12Z)/18:3(6Z,9Z,12Z)); TG(22:1(13Z)/18:3(6Z,9Z,12Z)/20:2n6); TG(22:1(13Z)/18:3(6Z,9Z,12Z)/20:3n6); TG(22:1(13Z)/18:3(6Z,9Z,12Z)/20:4(5Z,8Z,11Z,14Z)); TG(22:1(13Z)/18:3(6Z,9Z,12Z)/22:2(13Z,16Z)); TG(22:1(13Z)/18:3(6Z,9Z,12Z)/22:4(7Z,10Z,13Z,16Z)); TG(22:1(13Z)/18:3(6Z,9Z,12Z)/22:5(4Z,7Z,10Z,13Z,16Z)); TG(22:1(13Z)/18:3(6Z,9Z,12Z)/18:3(9Z,12Z,15Z)); TG(22:1(13Z)/18:3(6Z,9Z,12Z)/18:4(6Z,9Z,12Z,15Z)); TG(22:1(13Z)/18:3(6Z,9Z,12Z)/20:4(8Z,11Z,14Z,17Z)); TG(22:1(13Z)/18:3(6Z,9Z,12Z)/20:5(5Z,8Z,11Z,14Z,17Z)); TG(22:1(13Z)/18:3(6Z,9Z,12Z)/22:5(7Z,10Z,13Z,16Z,19Z)); TG(22:1(13Z)/18:3(6Z,9Z,12Z)/22:6(4Z,7Z,10Z,13Z,16Z,19Z)); TG(22:1(13Z)/18:3(6Z,9Z,12Z)/O-18:0); TG(22:1(13Z)/20:2n6/22:1(13Z)); TG(22:1(13Z)/20:2n6/24:1(15Z)); TG(22:1(13Z)/20:2n6/18:2(9Z,12Z)); TG(22:1(13Z)/20:2n6/18:3(6Z,9Z,12Z)); TG(22:1(13Z)/20:2n6/20:2n6); TG(22:1(13Z)/20:2n6/20:3n6); TG(22:1(13Z)/20:2n6/20:4(5Z,8Z,11Z,14Z)); TG(22:1(13Z)/20:2n6/22:2(13Z,16Z)); TG(22:1(13Z)/20:2n6/22:4(7Z,10Z,13Z,16Z)); TG(22:1(13Z)/20:2n6/22:5(4Z,7Z,10Z,13Z,16Z)); TG(22:1(13Z)/20:2n6/18:3(9Z,12Z,15Z)); TG(22:1(13Z)/20:2n6/18:4(6Z,9Z,12Z,15Z)); TG(22:1(13Z)/20:2n6/20:4(8Z,11Z,14Z,17Z)); TG(22:1(13Z)/20:2n6/20:5(5Z,8Z,11Z,14Z,17Z)); TG(22:1(13Z)/20:2n6/22:5(7Z,10Z,13Z,16Z,19Z)); TG(22:1(13Z)/19:2n6/22:6(4Z,7Z,10Z,13Z,16Z,19Z)); TG(22:1(13Z)/20:2n6/O-18:0); TG(22:1(13Z)/20:3n6/22:1(13Z)); TG(22:1(13Z)/20:3n6/24:1(15Z)); TG(22:1(13Z)/20:3n6/18:2(9Z,12Z)); TG(22:1(13Z)/20:3n6/18:3(6Z,9Z,12Z)); TG(22:1(13Z)/20:3n6/20:2n6); TG(22:1(13Z)/20:3n6/20:3n6); TG(22:1(13Z)/20:3n6/20:4(5Z,8Z,11Z,14Z)); TG(22:1(13Z)/20:3n6/22:2(13Z,16Z)); TG(22:1(13Z)/20:3n6/22:4(7Z,10Z,13Z,16Z)); TG(22:1(13Z)/20:3n6/22:5(4Z,7Z,10Z,13Z,16Z)); TG(22:1(13Z)/20:3n6/18:3(9Z,12Z,15Z)); TG(22:1(13Z)/20:3n6/18:4(6Z,9Z,12Z,15Z)); TG(22:1(13Z)/20:3n6/20:4(8Z,11Z,14Z,17Z)); TG(22:1(13Z)/20:3n6/20:5(5Z,8Z,11Z,14Z,17Z)); TG(22:1(13Z)/20:3n6/22:5(7Z,10Z,13Z,16Z,19Z)); TG(22:1(13Z)/20:3n6/22:6(4Z,7Z,10Z,13Z,16Z,19Z)); TG(22:1(13Z)/20:3n6/O-18:0); TG(22:1(13Z)/20:4(5Z,8Z,11Z,14Z)/22:1(13Z)); TG(22:1(13Z)/20:4(5Z,8Z,11Z,14Z)/24:1(15Z)); TG(22:1(13Z)/20:4(5Z,8Z,11Z,14Z)/18:2(9Z,12Z)); TG(22:1(13Z)/20:4(5Z,8Z,11Z,14Z)/18:3(6Z,9Z,12Z)); TG(22:1(13Z)/20:4(5Z,8Z,11Z,14Z)/20:2n6); TG(22:1(13Z)/20:4(5Z,8Z,11Z,14Z)/20:3n6); TG(22:1(13Z)/20:4(5Z,8Z,11Z,14Z)/20:4(5Z,8Z,11Z,14Z)); TG(22:1(13Z)/20:4(5Z,8Z,11Z,14Z)/22:2(13Z,16Z)); TG(22:1(13Z)/20:4(5Z,8Z,11Z,14Z)/22:4(7Z,10Z,13Z,16Z)); TG(22:1(13Z)/20:4(5Z,8Z,11Z,14Z)/22:5(4Z,7Z,10Z,13Z,16Z)); TG(22:1(13Z)/20:4(5Z,8Z,11Z,14Z)/18:3(9Z,12Z,15Z)); TG(22:1(13Z)/20:4(5Z,8Z,11Z,14Z)/18:4(6Z,9Z,12Z,15Z)); TG(22:1(13Z)/20:4(5Z,8Z,11Z,14Z)/20:4(8Z,11Z,14Z,17Z)); TG(22:1(13Z)/20:4(5Z,8Z,11Z,14Z)/20:5(5Z,8Z,11Z,14Z,17Z)); TG(22:1(13Z)/20:4(5Z,8Z,11Z,14Z)/22:5(7Z,10Z,13Z,16Z,19Z)); TG(22:1(13Z)/20:4(5Z,8Z,11Z,14Z)/22:6(4Z,7Z,10Z,13Z,16Z,19Z)); TG(22:1(13Z)/20:4(5Z,8Z,11Z,14Z)/O-18:0); TG(22:1(13Z)/22:2(13Z,16Z)/22:1(13Z)); TG(22:1(13Z)/22:2(13Z,16Z)/24:1(15Z)); TG(22:1(13Z)/22:2(13Z,16Z)/18:2(9Z,12Z)); TG(22:1(13Z)/22:2(13Z,16Z)/18:3(6Z,9Z,12Z)); TG(22:1(13Z)/22:2(13Z,16Z)/20:2n6); TG(22:1(13Z)/22:2(13Z,16Z)/20:3n6); TG(22:1(13Z)/22:2(13Z,16Z)/20:4(5Z,8Z,11Z,14Z)); TG(22:1(13Z)/22:2(13Z,16Z)/22:2(13Z,16Z)); TG(22:1(13Z)/22:2(13Z,16Z)/22:4(7Z,10Z,13Z,16Z)); TG(22:1(13Z)/22:2(13Z,16Z)/22:5(4Z,7Z,10Z,13Z,16Z)); TG(22:1(13Z)/22:2(13Z,16Z)/18:3(9Z,12Z,15Z)); TG(22:1(13Z)/22:2(13Z,16Z)/18:4(6Z,9Z,12Z,15Z)); TG(22:1(13Z)/22:2(13Z,16Z)/20:4(8Z,11Z,14Z,17Z)); TG(22:1(13Z)/22:2(13Z,16Z)/20:5(5Z,8Z,11Z,14Z,17Z)); TG(22:1(13Z)/22:2(13Z,16Z)/22:5(7Z,10Z,13Z,16Z,19Z)); TG(22:1(13Z)/22:2(13Z,16Z)/22:6(4Z,7Z,10Z,13Z,16Z,19Z)); TG(22:1(13Z)/22:2(13Z,16Z)/O-18:0); TG(22:1(13Z)/22:4(7Z,10Z,13Z,16Z)/22:1(13Z)); TG(22:1(13Z)/22:4(7Z,10Z,13Z,16Z)/24:1(15Z)); TG(22:1(13Z)/22:4(7Z,10Z,13Z,16Z)/18:2(9Z,12Z)); TG(22:1(13Z)/22:4(7Z,10Z,13Z,16Z)/18:3(6Z,9Z,12Z)); TG(22:1(13Z)/22:4(7Z,10Z,13Z,16Z)/20:2n6); TG(22:1(13Z)/22:4(7Z,10Z,13Z,16Z)/20:3n6); TG(22:1(13Z)/22:4(7Z,10Z,13Z,16Z)/20:4(5Z,8Z,11Z,14Z)); TG(22:1(13Z)/22:4(7Z,10Z,13Z,16Z)/22:2(13Z,16Z)); TG(22:1(13Z)/22:4(7Z,10Z,13Z,16Z)/22:4(7Z,10Z,13Z,16Z)); TG(22:1(13Z)/22:4(7Z,10Z,13Z,16Z)/22:5(4Z,7Z,10Z,13Z,16Z)); TG(22:1(13Z)/22:4(7Z,10Z,13Z,16Z)/18:3(9Z,12Z,15Z)); TG(22:1(13Z)/22:4(7Z,10Z,13Z,16Z)/18:4(6Z,9Z,12Z,15Z)); TG(22:1(13Z)/22:4(7Z,10Z,13Z,16Z)/20:4(8Z,11Z,14Z,17Z)); TG(22:1(13Z)/22:4(7Z,10Z,13Z,16Z)/20:5(5Z,8Z,11Z,14Z,17Z)); TG(22:1(13Z)/22:4(7Z,10Z,13Z,16Z)/22:5(7Z,10Z,13Z,16Z,19Z)); TG(22:1(13Z)/22:4(7Z,10Z,13Z,16Z)/22:6(4Z,7Z,10Z,13Z,16Z,19Z)); TG(22:1(13Z)/22:4(7Z,10Z,13Z,16Z)/O-18:0); TG(22:1(13Z)/22:5(4Z,7Z,10Z,13Z,16Z)/22:1(13Z)); TG(22:1(13Z)/22:5(4Z,7Z,10Z,13Z,16Z)/24:1(15Z)); TG(22:1(13Z)/22:5(4Z,7Z,10Z,13Z,16Z)/18:2(9Z,12Z)); TG(22:1(13Z)/22:5(4Z,7Z,10Z,13Z,16Z)/18:3(6Z,9Z,12Z)); TG(22:1(13Z)/22:5(4Z,7Z,10Z,13Z,16Z)/20:2n6); TG(22:1(13Z)/22:5(4Z,7Z,10Z,13Z,16Z)/20:3n6); TG(22:1(13Z)/22:5(4Z,7Z,10Z,13Z,16Z)/20:4(5Z,8Z,11Z,14Z)); TG(22:1(13Z)/22:5(4Z,7Z,10Z,13Z,16Z)/22:2(13Z,16Z)); TG(22:1(13Z)/22:5(4Z,7Z,10Z,13Z,16Z)/22:4(7Z,10Z,13Z,16Z)); TG(22:1(13Z)/22:5(4Z,7Z,10Z,13Z,16Z)/22:5(4Z,7Z,10Z,13Z,16Z)); TG(22:1(13Z)/22:5(4Z,7Z,10Z,13Z,16Z)/18:3(9Z,12Z,15Z)); TG(22:1(13Z)/22:5(4Z,7Z,10Z,13Z,16Z)/18:4(6Z,9Z,12Z,15Z)); TG(22:1(13Z)/22:5(4Z,7Z,10Z,13Z,16Z)/20:4(8Z,11Z,14Z,17Z)); TG(22:1(13Z)/22:5(4Z,7Z,10Z,13Z,16Z)/20:5(5Z,8Z,11Z,14Z,17Z)); TG(22:1(13Z)/22:5(4Z,7Z,10Z,13Z,16Z)/22:5(7Z,10Z,13Z,16Z,19Z)); TG(22:1(13Z)/22:5(4Z,7Z,10Z,13Z,16Z)/22:6(4Z,7Z,10Z,13Z,16Z,19Z)); TG(22:1(13Z)/22:5(4Z,7Z,10Z,13Z,16Z)/O-18:0); TG(22:1(13Z)/18:3(9Z,12Z,15Z)/22:1(13Z)); TG(22:1(13Z)/18:3(9Z,12Z,15Z)/24:1(15Z)); TG(22:1(13Z)/18:3(9Z,12Z,15Z)/18:2(9Z,12Z)); TG(22:1(13Z)/18:3(9Z,12Z,15Z)/18:3(6Z,9Z,12Z)); TG(22:1(13Z)/18:3(9Z,12Z,15Z)/20:2n6); TG(22:1(13Z)/18:3(9Z,12Z,15Z)/20:3n6); TG(22:1(13Z)/18:3(9Z,12Z,15Z)/20:4(5Z,8Z,11Z,14Z)); TG(22:1(13Z)/18:3(9Z,12Z,15Z)/22:2(13Z,16Z)); TG(22:1(13Z)/18:3(9Z,12Z,15Z)/22:4(7Z,10Z,13Z,16Z)); TG(22:1(13Z)/18:3(9Z,12Z,15Z)/22:5(4Z,7Z,10Z,13Z,16Z)); TG(22:1(13Z)/18:3(9Z,12Z,15Z)/18:3(9Z,12Z,15Z)); TG(22:1(13Z)/18:3(9Z,12Z,15Z)/18:4(6Z,9Z,12Z,15Z)); TG(22:1(13Z)/18:3(9Z,12Z,15Z)/20:4(8Z,11Z,14Z,17Z)); TG(22:1(13Z)/18:3(9Z,12Z,15Z)/20:5(5Z,8Z,11Z,14Z,17Z)); TG(22:1(13Z)/18:3(9Z,12Z,15Z)/22:5(7Z,10Z,13Z,16Z,19Z)); TG(22:1(13Z)/18:3(9Z,12Z,15Z)/22:6(4Z,7Z,10Z,13Z,16Z,19Z)); TG(22:1(13Z)/18:3(9Z,12Z,15Z)/O-18:0); TG(22:1(13Z)/18:4(6Z,9Z,12Z,15Z)/22:1(13Z)); TG(22:1(13Z)/18:4(6Z,9Z,12Z,15Z)/24:1(15Z)); TG(22:1(13Z)/18:4(6Z,9Z,12Z,15Z)/18:2(9Z,12Z)); TG(22:1(13Z)/18:4(6Z,9Z,12Z,15Z)/18:3(6Z,9Z,12Z)); TG(22:1(13Z)/18:4(6Z,9Z,12Z,15Z)/20:2n6); TG(22:1(13Z)/18:4(6Z,9Z,12Z,15Z)/20:3n6); TG(22:1(13Z)/18:4(6Z,9Z,12Z,15Z)/20:4(5Z,8Z,11Z,14Z)); TG(22:1(13Z)/18:4(6Z,9Z,12Z,15Z)/22:2(13Z,16Z)); TG(22:1(13Z)/18:4(6Z,9Z,12Z,15Z)/22:4(7Z,10Z,13Z,16Z)); TG(22:1(13Z)/18:4(6Z,9Z,12Z,15Z)/22:5(4Z,7Z,10Z,13Z,16Z)); TG(22:1(13Z)/18:4(6Z,9Z,12Z,15Z)/18:3(9Z,12Z,15Z)); TG(22:1(13Z)/18:4(6Z,9Z,12Z,15Z)/18:4(6Z,9Z,12Z,15Z)); TG(22:1(13Z)/18:4(6Z,9Z,12Z,15Z)/20:4(8Z,11Z,14Z,17Z)); TG(22:1(13Z)/18:4(6Z,9Z,12Z,15Z)/20:5(5Z,8Z,11Z,14Z,17Z)); TG(22:1(13Z)/18:4(6Z,9Z,12Z,15Z)/22:5(7Z,10Z,13Z,16Z,19Z)); TG(22:1(13Z)/18:4(6Z,9Z,12Z,15Z)/22:6(4Z,7Z,10Z,13Z,16Z,19Z)); TG(22:1(13Z)/18:4(6Z,9Z,12Z,15Z)/O-18:0); TG(22:1(13Z)/20:4(8Z,11Z,14Z,17Z)/22:1(13Z)); TG(22:1(13Z)/20:4(8Z,11Z,14Z,17Z)/24:1(15Z)); TG(22:1(13Z)/20:4(8Z,11Z,14Z,17Z)/18:2(9Z,12Z)); TG(22:1(13Z)/20:4(8Z,11Z,14Z,17Z)/18:3(6Z,9Z,12Z)); TG(22:1(13Z)/20:4(8Z,11Z,14Z,17Z)/20:2n6); TG(22:1(13Z)/20:4(8Z,11Z,14Z,17Z)/20:3n6); TG(22:1(13Z)/20:4(8Z,11Z,14Z,17Z)/20:4(5Z,8Z,11Z,14Z)); TG(22:1(13Z)/20:4(8Z,11Z,14Z,17Z)/22:2(13Z,16Z)); TG(22:1(13Z)/20:4(8Z,11Z,14Z,17Z)/22:4(7Z,10Z,13Z,16Z)); TG(22:1(13Z)/20:4(8Z,11Z,14Z,17Z)/22:5(4Z,7Z,10Z,13Z,16Z)); TG(22:1(13Z)/20:4(8Z,11Z,14Z,17Z)/18:3(9Z,12Z,15Z)); TG(22:1(13Z)/20:4(8Z,11Z,14Z,17Z)/18:4(6Z,9Z,12Z,15Z)); TG(22:1(13Z)/20:4(8Z,11Z,14Z,17Z)/20:4(8Z,11Z,14Z,17Z)); TG(22:1(13Z)/20:4(8Z,11Z,14Z,17Z)/20:5(5Z,8Z,11Z,14Z,17Z)); TG(22:1(13Z)/20:4(8Z,11Z,14Z,17Z)/22:5(7Z,10Z,13Z,16Z,19Z))